A KEGG organism pathway
Organism: Cereibacter azotoformans (Prokaryotes > Bacteria > Alphaproteobacteria > Cereibacter) (part 1 of 2)
Derived from the reference map by orthology, which does not show that the pathway is active here.

[Reaction sequence 1]
Step 1: Acetyl-CoA <=> Acetoacetyl-CoA. 2 Acetyl-CoA <=> CoA + Acetoacetyl-CoA (R00238, EC 2.3.1.9). Catalysed by acetyl-CoA C-acetyltransferase: LV780_00055, LV780_10395, LV780_11270, LV780_15970.
Step 2: Acetoacetyl-CoA <=> (R)-3-Hydroxybutanoyl-CoA. (R)-3-Hydroxybutanoyl-CoA + NADP+ <=> Acetoacetyl-CoA + NADPH + H+ (R01977, EC 1.1.1.36). Catalysed by acetoacetyl-CoA reductase: LV780_11275.
Step 3: (R)-3-Hydroxybutanoyl-CoA <=> Crotonoyl-CoA. (R)-3-Hydroxybutanoyl-CoA <=> Crotonoyl-CoA + H2O (R03027, EC 4.2.1.55). Catalysed by 3-hydroxybutyryl-CoA dehydratase: LV780_09875.
Step 4: Crotonoyl-CoA <=> (2S)-Ethylmalonyl-CoA. (2S)-Ethylmalonyl-CoA + NADP+ <=> Crotonoyl-CoA + CO2 + NADPH + H+ (R09291, EC 1.3.1.85). Catalysed by crotonyl-CoA carboxylase/reductase: ccrA (LV780_12820).
Step 5: (2S)-Ethylmalonyl-CoA <=> (2R)-Ethylmalonyl-CoA (R09979, EC 5.1.99.1). Catalysed by methylmalonyl-CoA/ethylmalonyl-CoA epimerase: mce (LV780_01630).
Step 6: (2R)-Ethylmalonyl-CoA <=> (2S)-Methylsuccinyl-CoA (R09292, EC 5.4.99.63). Catalysed by ethylmalonyl-CoA mutase: LV780_12825.
Step 7: (2S)-Methylsuccinyl-CoA <=> 2-Methylfumaryl-CoA. (2S)-Methylsuccinyl-CoA + Electron-transferring flavoprotein <=> 2-Methylfumaryl-CoA + Reduced electron-transferring flavoprotein (R09293, EC 1.3.8.12). Catalysed by (2S)-methylsuccinyl-CoA dehydrogenase: LV780_11785.
Step 8: 2-Methylfumaryl-CoA <=> L-erythro-3-Methylmalyl-CoA. L-erythro-3-Methylmalyl-CoA <=> 2-Methylfumaryl-CoA + H2O (R05076, EC 4.2.1.148). Catalysed by 2-methylfumaryl-CoA hydratase: LV780_00430.
Step 9: L-erythro-3-Methylmalyl-CoA <=> Propanoyl-CoA + Glyoxylate. Propanoyl-CoA + Glyoxylate <=> L-erythro-3-Methylmalyl-CoA (R00934, EC 4.1.3.24). Catalysed by malyl-CoA/(S)-citramalyl-CoA lyase: LV780_11350.
Step 10: Glyoxylate <=> L-Malyl-CoA. L-Malyl-CoA <=> Acetyl-CoA + Glyoxylate (R00473, EC 4.1.3.24). Catalysed by malyl-CoA/(S)-citramalyl-CoA lyase: LV780_11350.
Step 11: L-Malyl-CoA <=> (S)-Malate. L-Malyl-CoA + H2O <=> (S)-Malate + CoA (R10612, EC 3.1.2.30). Catalysed by (3S)-malyl-CoA thioesterase: LV780_00415.
Step 12: From the product of step 9: Propanoyl-CoA <=> (S)-Methylmalonyl-CoA. ATP + Propanoyl-CoA + HCO3- <=> ADP + Orthophosphate + (S)-Methylmalonyl-CoA (R01859, EC 6.4.1.3). Catalysed by propionyl-CoA carboxylase alpha subunit: LV780_10430; propionyl-CoA carboxylase beta subunit: LV780_10450.
Step 13: (S)-Methylmalonyl-CoA <=> (R)-Methylmalonyl-CoA. (R)-Methylmalonyl-CoA <=> (S)-Methylmalonyl-CoA (R02765, EC 5.1.99.1). Catalysed by methylmalonyl-CoA/ethylmalonyl-CoA epimerase: mce.
Step 14: (R)-Methylmalonyl-CoA <=> Succinyl-CoA (R00833, EC 5.4.99.2). Catalysed by methylmalonyl-CoA mutase: scpA (LV780_10420).

[Reaction sequence 2]
Step 1: CO2 + D-Ribulose 1,5-bisphosphate <=> 3-Phospho-D-glycerate. D-Ribulose 1,5-bisphosphate + CO2 + H2O <=> 2 3-Phospho-D-glycerate (R00024, EC 4.1.1.39). Catalysed by ribulose-bisphosphate carboxylase large chain: LV780_14480, LV780_19645, LV780_19810; ribulose-bisphosphate carboxylase small chain: LV780_14485, LV780_19650.
Step 2: 3-Phospho-D-glycerate <=> 3-Phospho-D-glyceroyl phosphate. ATP + 3-Phospho-D-glycerate <=> ADP + 3-Phospho-D-glyceroyl phosphate (R01512, EC 2.7.2.3). Catalysed by phosphoglycerate kinase: LV780_05125.
Step 3: 3-Phospho-D-glyceroyl phosphate <=> D-Glyceraldehyde 3-phosphate. D-Glyceraldehyde 3-phosphate + Orthophosphate + NAD+ <=> 3-Phospho-D-glyceroyl phosphate + NADH + H+ (R01061, EC 1.2.1.12). Catalysed by glyceraldehyde 3-phosphate dehydrogenase (phosphorylating): gap (LV780_06245), gap (LV780_19800).
Step 4: D-Glyceraldehyde 3-phosphate <=> Glycerone phosphate (R01015, EC 5.3.1.1). Catalysed by triosephosphate isomerase (TIM): tpiA (LV780_01505).
Step 5: D-Glyceraldehyde 3-phosphate + Glycerone phosphate <=> D-Fructose 1,6-bisphosphate. D-Fructose 1,6-bisphosphate <=> Glycerone phosphate + D-Glyceraldehyde 3-phosphate (R01068, EC 4.1.2.13). Catalysed by fructose-bisphosphate aldolase, class II: fba (LV780_14475), fba (LV780_19805); fructose-bisphosphate aldolase, class I: LV780_05120.
Step 6: D-Fructose 1,6-bisphosphate <=> D-Fructose 6-phosphate. D-Fructose 1,6-bisphosphate + H2O <=> D-Fructose 6-phosphate + Orthophosphate (R00762, EC 3.1.3.11). Catalysed by fructose-1,6-bisphosphatase I: LV780_14465, LV780_19785; fructose-1,6-bisphosphatase II / sedoheptulose-1,7-bisphosphatase: glpX (LV780_03445).
Step 7: D-Fructose 6-phosphate + D-Glyceraldehyde 3-phosphate <=> D-Erythrose 4-phosphate + D-Xylulose 5-phosphate (R01067, EC 2.2.1.1). Catalysed by transketolase: tkt (LV780_03810), tkt (LV780_19795).
Step 8: D-Erythrose 4-phosphate + Glycerone phosphate <=> Sedoheptulose 1,7-bisphosphate. Sedoheptulose 1,7-bisphosphate <=> Glycerone phosphate + D-Erythrose 4-phosphate (R01829, EC 4.1.2.13). Catalysed by fructose-bisphosphate aldolase, class II: fba; fructose-bisphosphate aldolase, class I: LV780_05120.
Step 9: From the product of step 7: D-Erythrose 4-phosphate + D-Fructose 6-phosphate <=> Sedoheptulose 7-phosphate + D-Glyceraldehyde 3-phosphate. Sedoheptulose 7-phosphate + D-Glyceraldehyde 3-phosphate <=> D-Erythrose 4-phosphate + D-Fructose 6-phosphate (R08575, EC 2.2.1.2). Catalysed by transaldolase: fsa (LV780_05760).
Step 10: From the product of step 8: Sedoheptulose 1,7-bisphosphate <=> Sedoheptulose 7-phosphate. Sedoheptulose 1,7-bisphosphate + H2O <=> Sedoheptulose 7-phosphate + Orthophosphate (R01845, EC 3.1.3.11, 3.1.3.37). Catalysed by fructose-1,6-bisphosphatase II / sedoheptulose-1,7-bisphosphatase: glpX.
Step 11: Sedoheptulose 7-phosphate + D-Glyceraldehyde 3-phosphate <=> D-Ribose 5-phosphate + D-Xylulose 5-phosphate (R01641, EC 2.2.1.1). Catalysed by transketolase: tkt.
Step 12: D-Ribose 5-phosphate <=> D-Ribulose 5-phosphate (R01056, EC 5.3.1.6). Catalysed by ribose 5-phosphate isomerase A: rpiA (LV780_03680).
Step 13: From the product of step 11: D-Xylulose 5-phosphate <=> D-Ribulose 5-phosphate. D-Ribulose 5-phosphate <=> D-Xylulose 5-phosphate (R01529, EC 5.1.3.1). Catalysed by ribulose-phosphate 3-epimerase: rpe (LV780_06805).
Step 14: D-Ribulose 5-phosphate <=> D-Ribulose 1,5-bisphosphate. ATP + D-Ribulose 5-phosphate <=> ADP + D-Ribulose 1,5-bisphosphate (R01523, EC 2.7.1.19). Catalysed by phosphoribulokinase: LV780_14470, LV780_19790.

[Reaction sequence 3]
Step 1: Nitrate <=> Nitrite. Nitrite + Acceptor + H2O <=> Nitrate + Reduced acceptor (R00798, EC 1.7.99.-). Catalysed by nitrate reductase (cytochrome): napA (LV780_15395), napA (LV780_19500); nitrate reductase (cytochrome), electron transfer subunit: LV780_15410, LV780_19505.
* Alternative to step 1: Nitrate => Nitrite. 2 Ferrocytochrome + Nitrate <=> 2 Ferricytochrome + Nitrite + H2O (R03071, EC 1.9.6.1). Catalysed by nitrate reductase (cytochrome): napA.
Step 2: Nitrite <=> Nitric oxide. Nitric oxide + H2O + Ferricytochrome c <=> Nitrite + Ferrocytochrome c + H+ (R00783, EC 1.7.2.1). Catalysed by nitrite reductase (NO-forming): nirK (LV780_07230). Alternatively: Nitric oxide + H2O + Oxidized azurin <=> Nitrite + Reduced azurin + H+ (R00785, EC 1.7.2.1). Catalysed by nitrite reductase (NO-forming): nirK.
Step 3: Nitric oxide <=> Nitrous oxide. 2 Nitric oxide + 2 Ferrocytochrome c + 2 H+ <=> Nitrous oxide + 2 Ferricytochrome c + H2O (R00294, EC 1.7.2.5). Catalysed by nitric oxide reductase subunit C: LV780_04195; nitric oxide reductase subunit B: LV780_04200.
Step 4: Nitrous oxide <=> Nitrogen. Nitrogen + 2 Ferricytochrome c + H2O <=> Nitrous oxide + 2 Ferrocytochrome c + 2 H+ (R02804, EC 1.7.2.4). Catalysed by nitrous-oxide reductase: nosZ (LV780_19205).

[Reaction sequence 4]
Step 1: beta-D-Glucose 6-phosphate <=> D-Glucono-1,5-lactone 6-phosphate. beta-D-Glucose 6-phosphate + NADP+ <=> D-Glucono-1,5-lactone 6-phosphate + NADPH + H+ (R02736, EC 1.1.1.363, 1.1.1.49). Catalysed by glucose-6-phosphate 1-dehydrogenase: zwf (LV780_07875).
Step 2: D-Glucono-1,5-lactone 6-phosphate <=> 6-Phospho-D-gluconate. D-Glucono-1,5-lactone 6-phosphate + H2O <=> 6-Phospho-D-gluconate (R02035, EC 3.1.1.31). Catalysed by 6-phosphogluconolactonase: pgl (LV780_07870).
Step 3: 6-Phospho-D-gluconate <=> 2-Dehydro-3-deoxy-6-phospho-D-gluconate. 6-Phospho-D-gluconate <=> 2-Dehydro-3-deoxy-6-phospho-D-gluconate + H2O (R02036, EC 4.2.1.12). Catalysed by phosphogluconate dehydratase: edd (LV780_05540).
Step 4: 2-Dehydro-3-deoxy-6-phospho-D-gluconate <=> D-Glyceraldehyde 3-phosphate + Pyruvate (R05605, EC 4.1.2.14). Catalysed by 2-dehydro-3-deoxyphosphogluconate aldolase / (4S)-4-hydroxy-2-oxoglutarate aldolase: eda (LV780_05535).

[Reaction sequence 5]
Step 1: Ectoine <=> N(alpha)-Acetyl-L-2,4-diaminobutyrate. Ectoine + H2O <=> N(alpha)-Acetyl-L-2,4-diaminobutyrate (R09800, EC 3.5.4.44). Catalysed by ectoine hydrolase: doeA (LV780_15620).
Step 2: N(alpha)-Acetyl-L-2,4-diaminobutyrate <=> L-2,4-Diaminobutanoate. N(alpha)-Acetyl-L-2,4-diaminobutyrate + H2O <=> L-2,4-Diaminobutanoate + Acetate (R09801, EC 3.5.1.125). Catalysed by N2-acetyl-L-2,4-diaminobutanoate deacetylase: doeB (LV780_15615).
Step 3: L-2,4-Diaminobutanoate <=> L-Aspartate 4-semialdehyde. L-Glutamate + L-Aspartate 4-semialdehyde <=> 2-Oxoglutarate + L-2,4-Diaminobutanoate (R06977, EC 2.6.1.76). Catalysed by L-2,4-diaminobutyrate transaminase: LV780_15675.
Step 4: L-Aspartate 4-semialdehyde <=> L-Aspartate. L-Aspartate 4-semialdehyde + NAD+ + H2O <=> L-Aspartate + NADH + H+ (R09805, EC 1.2.1.-). Catalysed by aspartate-semialdehyde dehydrogenase: LV780_15670.

[Reaction sequence 6]
Step 1: Acetyl-CoA <=> Acetyl phosphate. Acetyl-CoA + Orthophosphate <=> CoA + Acetyl phosphate (R00230, EC 2.3.1.8). Catalysed by phosphate acetyltransferase: LV780_14575.
Step 2: Acetyl phosphate <=> Acetate. ATP + Acetate <=> ADP + Acetyl phosphate (R00315, EC 2.7.2.1). Catalysed by acetate kinase: LV780_14580.

[Reaction sequence 7]
Step 1: (S)-Malate <=> Pyruvate + CO2. (S)-Malate + NADP+ <=> Pyruvate + CO2 + NADPH + H+ (R00216, EC 1.1.1.40). Catalysed by malate dehydrogenase (oxaloacetate-decarboxylating)(NADP+): LV780_01180, LV780_14770.
Step 2: Pyruvate <=> Phosphoenolpyruvate. ATP + Pyruvate + Orthophosphate <=> AMP + Phosphoenolpyruvate + Diphosphate (R00206, EC 2.7.9.1). Catalysed by pyruvate, orthophosphate dikinase: LV780_02945.

[Reaction sequence 8 (genes listed for only part of it)]
Step 1: Acetyl-CoA <=> Malonyl-CoA. ATP + Acetyl-CoA + HCO3- <=> ADP + Orthophosphate + Malonyl-CoA (R00742, EC 6.4.1.2). Catalysed by acetyl-CoA carboxylase, biotin carboxylase subunit: accC (LV780_06505); acetyl-CoA carboxylase carboxyl transferase subunit alpha: LV780_11340; acetyl-CoA carboxylase carboxyl transferase subunit beta: accD (LV780_12940); acetyl-CoA carboxylase biotin carboxyl carrier protein: accB (LV780_06510).
Step 2: Malonyl-CoA <=> 3-Oxopropanoate. Reaction R00740. No gene is listed for this step.
Step 3: 3-Oxopropanoate <=> 3-Hydroxypropanoate. Reaction R09289. No gene is listed for this step.
Step 4: 3-Hydroxypropanoate <=> 3-Hydroxypropionyl-CoA. Reaction R09286. No gene is listed for this step.
Step 5: 3-Hydroxypropionyl-CoA <=> Propenoyl-CoA. 3-Hydroxypropionyl-CoA <=> Propenoyl-CoA + H2O (R03045, EC 4.2.1.17). Catalysed by 3-hydroxyacyl-CoA dehydrogenase / enoyl-CoA hydratase / 3-hydroxybutyryl-CoA epimerase: LV780_10400.
Step 6: Propenoyl-CoA <=> Propanoyl-CoA. Propanoyl-CoA + NADP+ <=> Propenoyl-CoA + NADPH + H+ (R00919, EC 1.3.1.-). Catalysed by acrylyl-CoA reductase (NADPH): LV780_07185.
Step 7: Propanoyl-CoA <=> (S)-Methylmalonyl-CoA. Reaction R01859 (LV780_10430, LV780_10450), as in step 12 of reaction sequence 1.
Step 8: (S)-Methylmalonyl-CoA <=> (R)-Methylmalonyl-CoA. Reaction R02765 (mce), as in step 13 of reaction sequence 1.
Step 9: (R)-Methylmalonyl-CoA <=> Succinyl-CoA. Reaction R00833 (scpA), as in step 14 of reaction sequence 1.
Step 10: Succinyl-CoA <=> Succinate. Reaction R00406. No gene is listed for this step.
Step 11: Succinate <=> Fumarate. Quinone + Succinate <=> Hydroquinone + Fumarate (R02164, EC 1.3.5.1). Catalysed by succinate dehydrogenase flavoprotein subunit: sdhA (LV780_00445); succinate dehydrogenase iron-sulfur subunit: LV780_00460; succinate dehydrogenase cytochrome b subunit: sdhC (LV780_00435); succinate dehydrogenase membrane anchor subunit: LV780_00440.
Step 12: Fumarate <=> (S)-Malate. (S)-Malate <=> Fumarate + H2O (R01082, EC 4.2.1.2). Catalysed by fumarate hydratase, class II: fumC (LV780_03340).
Step 13: (S)-Malate <=> L-Malyl-CoA. Reaction R00406. No gene is listed for this step.
Step 14: L-Malyl-CoA <=> Acetyl-CoA + Glyoxylate. Reaction R00473 (LV780_11350), as in step 10 of reaction sequence 1.
Step 15: From the product of step 6: Propanoyl-CoA <=> L-erythro-3-Methylmalyl-CoA. Reaction R00934 (LV780_11350), as in step 9 of reaction sequence 1.
Step 16: L-erythro-3-Methylmalyl-CoA <=> 2-Methylfumaryl-CoA. Reaction R05076 (LV780_00430), as in step 8 of reaction sequence 1.
Step 17: 2-Methylfumaryl-CoA <=> 3-Methylfumaryl-CoA. Reaction R09283. No gene is listed for this step.
Step 18: 3-Methylfumaryl-CoA <=> (3S)-Citramalyl-CoA. Reaction R09282. No gene is listed for this step.
Step 19: (3S)-Citramalyl-CoA <=> Acetyl-CoA + Pyruvate (R00237, EC 4.1.3.25). Catalysed by malyl-CoA/(S)-citramalyl-CoA lyase: LV780_11350.

[Reaction sequence 9 (genes listed for only part of it)]
Step 1: Oxaloacetate + Acetyl-CoA <=> Citrate. Citrate + CoA <=> Acetyl-CoA + H2O + Oxaloacetate (R00351, EC 2.3.3.1). Catalysed by citrate synthase: gltA (LV780_12170).
Step 2: Citrate <=> cis-Aconitate. Citrate <=> cis-Aconitate + H2O (R01325, EC 4.2.1.3). Catalysed by aconitate hydratase: acnA (LV780_02010).
Step 3: cis-Aconitate <=> Isocitrate. Isocitrate <=> cis-Aconitate + H2O (R01900, EC 4.2.1.3). Catalysed by aconitate hydratase: acnA.
Step 4: Isocitrate <=> Oxalosuccinate. Isocitrate + NADP+ <=> Oxalosuccinate + NADPH + H+ (R01899, EC 1.1.1.42). Catalysed by isocitrate dehydrogenase: LV780_10770, LV780_12670.
Step 5: Oxalosuccinate <=> 2-Oxoglutarate. Oxalosuccinate <=> 2-Oxoglutarate + CO2 (R00268, EC 1.1.1.42). Catalysed by isocitrate dehydrogenase: LV780_10770, LV780_12670.
Step 6: 2-Oxoglutarate <=> L-Glutamate. L-Glutamate + NADP+ + H2O <=> 2-Oxoglutarate + Ammonia + NADPH + H+ (R00248, EC 1.4.1.13, 1.4.1.3). Catalysed by glutamate dehydrogenase (NAD(P)+): LV780_03480; glutamate synthase (NADPH) large chain: gltB (LV780_14125); glutamate synthase (NADPH) small chain: LV780_14140.
Step 7: L-Glutamate <=> L-threo-3-Methylaspartate. Reaction R00262. No gene is listed for this step.
Step 8: L-threo-3-Methylaspartate <=> Mesaconate. Reaction R03696. No gene is listed for this step.
Step 9: Mesaconate <=> 2-Methylfumaryl-CoA. Reaction R10904. No gene is listed for this step.
Step 10: 2-Methylfumaryl-CoA <=> L-erythro-3-Methylmalyl-CoA. Reaction R05076 (LV780_00430), as in step 8 of reaction sequence 1.
Step 11: L-erythro-3-Methylmalyl-CoA <=> Glyoxylate. Reaction R00934 (LV780_11350), as in step 9 of reaction sequence 1.
Step 12: Glyoxylate + Acetyl-CoA <=> L-Malyl-CoA. Reaction R00473 (LV780_11350), as in step 10 of reaction sequence 1.
Step 13: L-Malyl-CoA <=> (S)-Malate. Reaction R10612 (LV780_00415), as in step 11 of reaction sequence 1.
Step 14: (S)-Malate <=> Oxaloacetate. (S)-Malate + NAD+ <=> Oxaloacetate + NADH + H+ (R00342, EC 1.1.1.37). Catalysed by malate dehydrogenase: mdh (LV780_00405).

[Reaction sequence 10 (genes listed for only part of it)]
Step 1: beta-D-Glucose 6-phosphate <=> D-Glucono-1,5-lactone 6-phosphate. Reaction R02736 (zwf), as in step 1 of reaction sequence 4. Alternatively: beta-D-Glucose 6-phosphate + NAD+ <=> D-Glucono-1,5-lactone 6-phosphate + NADH + H+ (R10907, EC 1.1.1.363). Catalysed by glucose-6-phosphate 1-dehydrogenase: zwf.
Step 2: D-Glucono-1,5-lactone 6-phosphate <=> 6-Phospho-D-gluconate. Reaction R02035 (pgl), as in step 2 of reaction sequence 4.
Step 3: 6-Phospho-D-gluconate <=> D-Ribulose 5-phosphate. Reaction R01528 or R10221. No gene is listed for this step.
Step 4: D-Ribulose 5-phosphate <=> D-Xylulose 5-phosphate. Reaction R01529 (rpe), as in step 13 of reaction sequence 2.
Step 5: From the product of step 3: D-Ribulose 5-phosphate <=> D-Ribose 5-phosphate. Reaction R01056 (rpiA), as in step 12 of reaction sequence 2.
Step 6: D-Ribose 5-phosphate + D-Xylulose 5-phosphate <=> Sedoheptulose 7-phosphate + D-Glyceraldehyde 3-phosphate. Reaction R01641 (tkt), as in step 11 of reaction sequence 2.
Step 7: Sedoheptulose 7-phosphate + D-Glyceraldehyde 3-phosphate <=> D-Erythrose 4-phosphate + D-Fructose 6-phosphate. Reaction R08575 (fsa), as in step 9 of reaction sequence 2.
Step 8: D-Erythrose 4-phosphate + D-Xylulose 5-phosphate <=> D-Fructose 6-phosphate + D-Glyceraldehyde 3-phosphate. Reaction R01067 (tkt), as in step 7 of reaction sequence 2.
Step 9: D-Fructose 6-phosphate <=> alpha-D-Glucose 6-phosphate. alpha-D-Glucose 6-phosphate <=> D-Fructose 6-phosphate (R13199, EC 5.3.1.9). Catalysed by glucose-6-phosphate isomerase: pgi (LV780_07865).
Step 10: alpha-D-Glucose 6-phosphate <=> beta-D-Glucose 6-phosphate (R02739, EC 5.3.1.9). Catalysed by glucose-6-phosphate isomerase: pgi.

[Reaction sequence 11 (genes listed for only part of it)]
Step 1: Acetyl-CoA <=> Pyruvate. Reaction R01196 or R10866. No gene is listed for this step.
Step 2: Pyruvate <=> Phosphoenolpyruvate. Reaction R00206 (LV780_02945), as in step 2 of reaction sequence 7.
Step 3: Phosphoenolpyruvate <=> Oxaloacetate. Reaction R00345. No gene is listed for this step.
* Alternative to steps 2-3: Pyruvate <=> Oxaloacetate. ATP + Pyruvate + HCO3- <=> ADP + Orthophosphate + Oxaloacetate (R00344, EC 6.4.1.1). Catalysed by pyruvate carboxylase: LV780_03110.
Step 4: Oxaloacetate <=> (S)-Malate. Reaction R00342 (mdh), as in step 14 of reaction sequence 9.
Step 5: (S)-Malate <=> Fumarate. Reaction R01082 (fumC), as in step 12 of reaction sequence 8.
Step 6: Fumarate <=> Succinate. Reaction R02164 (sdhA, LV780_00460, sdhC, LV780_00440), as in step 11 of reaction sequence 8.
Step 7: Succinate <=> Succinyl-CoA. ATP + Succinate + CoA <=> ADP + Orthophosphate + Succinyl-CoA (R00405, EC 6.2.1.5). Catalysed by succinyl-CoA synthetase alpha subunit: sucD (LV780_00395); succinyl-CoA synthetase beta subunit: sucC (LV780_00400).
Step 8: Succinyl-CoA <=> 2-Oxoglutarate. Reaction R01197. No gene is listed for this step.
Step 9: 2-Oxoglutarate <=> Isocitrate. Isocitrate + NADP+ <=> 2-Oxoglutarate + CO2 + NADPH + H+ (R00267, EC 1.1.1.42). Catalysed by isocitrate dehydrogenase: LV780_10770, LV780_12670.
Step 10: Isocitrate <=> cis-Aconitate. Reaction R01900 (acnA), as in step 3 of reaction sequence 9.
Step 11: cis-Aconitate <=> Citrate. Reaction R01325 (acnA), as in step 2 of reaction sequence 9.
Step 12: Citrate <=> (3S)-Citryl-CoA. Reaction R01322. No gene is listed for this step.
Step 13: (3S)-Citryl-CoA <=> Oxaloacetate + Acetyl-CoA. Reaction R00354. No gene is listed for this step.

[Reaction sequence 12 (genes listed for only part of it)]
Step 1: Glycine <=> L-Serine. 5,10-Methylenetetrahydrofolate + Glycine + H2O <=> Tetrahydrofolate + L-Serine (R00945, EC 2.1.2.1). Catalysed by glycine hydroxymethyltransferase: LV780_01560.
Step 2: L-Serine <=> Hydroxypyruvate. L-Serine + Glyoxylate <=> Hydroxypyruvate + Glycine (R00588, EC 2.6.1.45). Catalysed by alanine-glyoxylate transaminase / serine-glyoxylate transaminase / serine-pyruvate transaminase: LV780_08985.
Step 3: Hydroxypyruvate <=> D-Glycerate. D-Glycerate + NAD+ <=> Hydroxypyruvate + NADH + H+ (R01388, EC 1.1.1.26, 1.1.1.81). Catalysed by glyoxylate reductase: LV780_09840; glyoxylate/hydroxypyruvate reductase: LV780_09170.
Step 4: D-Glycerate <=> 2-Phospho-D-glycerate. D-Glycerate + ATP <=> 2-Phospho-D-glycerate + ADP (R08572, EC 2.7.1.165). Catalysed by glycerate 2-kinase: LV780_16140.
Step 5: 2-Phospho-D-glycerate <=> Phosphoenolpyruvate. 2-Phospho-D-glycerate <=> Phosphoenolpyruvate + H2O (R00658, EC 4.2.1.11). Catalysed by enolase 1/2/3: eno (LV780_03975).
Step 6: Phosphoenolpyruvate <=> Oxaloacetate. Reaction R00345. No gene is listed for this step.
Step 7: Oxaloacetate <=> (S)-Malate. Reaction R00342 (mdh), as in step 14 of reaction sequence 9.
Step 8: (S)-Malate <=> L-Malyl-CoA. Reaction R01256. No gene is listed for this step.
Step 9: L-Malyl-CoA <=> Glyoxylate. Reaction R00473 (LV780_11350), as in step 10 of reaction sequence 1.
Step 10: Glyoxylate <=> Glycine. Reaction R00588 (LV780_08985), as in step 2 of reaction sequence 12.

[Reaction sequence 13 (genes listed for only part of it)]
Step 1: D-Galacturonate <=> D-Tagaturonate (R01983, EC 5.3.1.12). Catalysed by glucuronate isomerase: uxaC (LV780_10995).
Step 2: D-Tagaturonate <=> D-Altronate. Reaction R02555. No gene is listed for this step.
Step 3: D-Altronate <=> 2-Dehydro-3-deoxy-D-gluconate. Reaction R01540. No gene is listed for this step.
Step 4: 2-Dehydro-3-deoxy-D-gluconate <=> 2-Dehydro-3-deoxy-6-phospho-D-gluconate. ATP + 2-Dehydro-3-deoxy-D-gluconate <=> ADP + 2-Dehydro-3-deoxy-6-phospho-D-gluconate (R01541, EC 2.7.1.45). Catalysed by 2-dehydro-3-deoxygluconokinase: LV780_11005.
Step 5: 2-Dehydro-3-deoxy-6-phospho-D-gluconate <=> Pyruvate + D-Glyceraldehyde 3-phosphate. Reaction R05605 (eda), as in step 4 of reaction sequence 4.

[Reaction sequence 14 (genes listed for only part of it)]
Step 1: S,S-Dimethyl-beta-propiothetin <=> 3-(Methylthio)propanoate. Reaction R10333. No gene is listed for this step.
Step 2: 3-(Methylthio)propanoate <=> 3-(Methylthio)propanoyl-CoA. ATP + 3-(Methylthio)propanoate + CoA <=> AMP + Diphosphate + 3-(Methylthio)propanoyl-CoA (R10820, EC 6.2.1.44). Catalysed by 3-(methylthio)propionyl---CoA ligase: LV780_01220, LV780_16635.
Step 3: 3-(Methylthio)propanoyl-CoA <=> 3-(Methylthio)acryloyl-CoA. 3-(Methylthio)propanoyl-CoA + Acceptor <=> 3-(Methylthio)acryloyl-CoA + Reduced acceptor (R11130, EC 1.3.99.41). Catalysed by 3-(methylsulfanyl)propanoyl-CoA dehydrogenase: LV780_10385, LV780_11250.
Step 4: 3-(Methylthio)acryloyl-CoA <=> Methanethiol + Acetaldehyde. Reaction R10936. No gene is listed for this step.

[Further reactions]
* Crotonoyl-CoA <=> (S)-3-Hydroxybutanoyl-CoA. (S)-3-Hydroxybutanoyl-CoA <=> Crotonoyl-CoA + H2O (R03026, EC 4.2.1.17). Catalysed by 3-hydroxyacyl-CoA dehydrogenase / enoyl-CoA hydratase / 3-hydroxybutyryl-CoA epimerase: LV780_10400.
* (S)-3-Hydroxybutanoyl-CoA <=> Acetoacetyl-CoA. (S)-3-Hydroxybutanoyl-CoA + NAD+ <=> Acetoacetyl-CoA + NADH + H+ (R01975, EC 1.1.1.35). Catalysed by 3-hydroxyacyl-CoA dehydrogenase / enoyl-CoA hydratase / 3-hydroxybutyryl-CoA epimerase: LV780_10400; 3-hydroxyacyl-CoA dehydrogenase: LV780_13780.
* 5-Oxopentanoate <=> Glutarate. 5-Oxopentanoate + NAD+ + H2O <=> Glutarate + NADH + H+ (R02401, EC 1.2.1.20). Catalysed by succinate-semialdehyde dehydrogenase / glutarate-semialdehyde dehydrogenase: LV780_00875.
* (S)-2-Hydroxyglutarate <=> 2-Oxoglutarate. (S)-2-Hydroxyglutarate + Quinone <=> 2-Oxoglutarate + Hydroquinone (R12217, EC 1.1.5.13). Catalysed by (S)-2-hydroxyglutarate dehydrogenase: lhgO (LV780_10885).
* Glutarate <=> Glutaryl-CoA. Glutarate + Succinyl-CoA <=> Glutaryl-CoA + Succinate (R13035, EC 2.8.3.-). Catalysed by glutaryl-CoA transferase: LV780_00305.
* Glutaryl-CoA <=> Crotonoyl-CoA. Glutaryl-CoA + Electron-transferring flavoprotein <=> Crotonoyl-CoA + Reduced electron-transferring flavoprotein + CO2 (R02488, EC 1.3.8.6). Catalysed by glutaryl-CoA dehydrogenase: LV780_14400.
* L-Pipecolate <=> (S)-2,3,4,5-Tetrahydropyridine-2-carboxylate. (S)-2,3,4,5-Tetrahydropyridine-2-carboxylate <=> L-Pipecolate (R08414). Catalysed by L-pipecolate oxidase: LV780_19780.
* L-2-Aminoadipate 6-semialdehyde <=> L-2-Aminoadipate (R13037). Catalysed by L-aminoadipate-semialdehyde dehydrogenase: LV780_14415.
* trans-Cinnamate <=> cis-3-(3-Carboxyethenyl)-3,5-cyclohexadiene-1,2-diol. trans-Cinnamate + Oxygen + NADH + H+ <=> cis-3-(3-Carboxyethenyl)-3,5-cyclohexadiene-1,2-diol + NAD+ (R06783, EC 1.14.12.19). Catalysed by 3-phenylpropionate/trans-cinnamate dioxygenase ferredoxin reductase component: LV780_12835.
* 2-(1,2-Epoxy-1,2-dihydrophenyl)acetyl-CoA <=> 2-Oxepin-2(3H)-ylideneacetyl-CoA (R09837, EC 5.3.3.18). Catalysed by 2-(1,2-epoxy-1,2-dihydrophenyl)acetyl-CoA isomerase: LV780_05490.
* 3-Oxo-5,6-dehydrosuberyl-CoA <=> 5-Carboxy-2-pentenoyl-CoA. 3-Oxo-5,6-dehydrosuberyl-CoA + CoA <=> 5-Carboxy-2-pentenoyl-CoA + Acetyl-CoA (R09839, EC 2.3.1.223). Catalysed by 2-(1,2-epoxy-1,2-dihydrophenyl)acetyl-CoA isomerase: LV780_05490.
* 5-Carboxy-2-pentenoyl-CoA <=> (3S)-3-Hydroxyadipyl-CoA. 5-Carboxy-2-pentenoyl-CoA + H2O <=> (3S)-3-Hydroxyadipyl-CoA (R06942, EC 4.2.1.17). Catalysed by 3-hydroxyacyl-CoA dehydrogenase / enoyl-CoA hydratase / 3-hydroxybutyryl-CoA epimerase: LV780_10400.
* (3S)-3-Hydroxyadipyl-CoA <=> 3-Oxoadipyl-CoA. (3S)-3-Hydroxyadipyl-CoA + NAD+ <=> 3-Oxoadipyl-CoA + NADH + H+ (R06941, EC 1.1.1.157, 1.1.1.35). Catalysed by 3-hydroxybutyryl-CoA dehydrogenase: LV780_11745; 3-hydroxyacyl-CoA dehydrogenase / enoyl-CoA hydratase / 3-hydroxybutyryl-CoA epimerase: LV780_10400.
* 3-Oxoadipyl-CoA <=> Succinyl-CoA. Succinyl-CoA + Acetyl-CoA <=> CoA + 3-Oxoadipyl-CoA (R00829, EC 2.3.1.174). Catalysed by 3-oxoadipyl-CoA thiolase: pcaF (LV780_13785).
* Acetate <=> Acetyl-CoA. ATP + Acetate + CoA <=> AMP + Diphosphate + Acetyl-CoA (R00235, EC 6.2.1.1). Catalysed by acetyl-CoA synthetase: acs (LV780_02245), acs (LV780_16660).
* Formate + Tetrahydrofolate <=> 10-Formyltetrahydrofolate. Tetrahydrofolate + Formate + ATP <=> ADP + Orthophosphate + 10-Formyltetrahydrofolate (R00943, EC 6.3.4.3). Catalysed by formate--tetrahydrofolate ligase: LV780_02550.
* 10-Formyltetrahydrofolate <=> 5,10-Methenyltetrahydrofolate. 5,10-Methenyltetrahydrofolate + H2O <=> 10-Formyltetrahydrofolate + H+ (R01655, EC 3.5.4.9). Catalysed by methylenetetrahydrofolate dehydrogenase (NADP+) / methenyltetrahydrofolate cyclohydrolase: folD (LV780_02560).
* 5,10-Methenyltetrahydrofolate <=> 5,10-Methylenetetrahydrofolate. 5,10-Methylenetetrahydrofolate + NADP+ <=> 5,10-Methenyltetrahydrofolate + NADPH (R01220, EC 1.5.1.5). Catalysed by methylenetetrahydrofolate dehydrogenase (NADP+) / methenyltetrahydrofolate cyclohydrolase: folD.
* 5,10-Methylenetetrahydrofolate <=> 5-Methyltetrahydrofolate. 5-Methyltetrahydrofolate + NAD+ <=> 5,10-Methylenetetrahydrofolate + NADH + H+ (R07168, EC 1.5.1.54). Catalysed by methylenetetrahydrofolate reductase (NADH): LV780_04495, metF (LV780_10530).
* Maleic acid <=> Fumarate (R01087, EC 5.2.1.1). Catalysed by maleate isomerase: LV780_15635.
* (2R)-3-Sulfolactate <=> 3-Sulfopyruvate. (2R)-3-Sulfolactate + NAD+ <=> 3-Sulfopyruvate + NADH + H+ (R07136, EC 1.1.1.37). Catalysed by malate dehydrogenase: mdh.
* L-Aspartate <=> 4-Phospho-L-aspartate. ATP + L-Aspartate <=> ADP + 4-Phospho-L-aspartate (R00480, EC 2.7.2.4). Catalysed by aspartate kinase: LV780_02900.
* 4-Phospho-L-aspartate <=> L-Aspartate 4-semialdehyde. L-Aspartate 4-semialdehyde + Orthophosphate + NADP+ <=> 4-Phospho-L-aspartate + NADPH + H+ (R02291, EC 1.2.1.11). Catalysed by aspartate-semialdehyde dehydrogenase: LV780_00165.
* Trimethylamine <=> 2-(Methylthio)ethanesulfonate. Trimethylamine + Coenzyme M <=> 2-(Methylthio)ethanesulfonate + Dimethylamine (R09124, EC 2.1.1.250). Catalysed by trimethylamine---corrinoid protein Co-methyltransferase: LV780_07800.
* 3-Oxopropanoate <=> Acetyl-CoA. 3-Oxopropanoate + CoA + NAD+ <=> Acetyl-CoA + CO2 + NADH + H+ (R00705, EC 1.2.1.18, 1.2.1.27). Catalysed by malonate-semialdehyde dehydrogenase (acetylating) / methylmalonate-semialdehyde dehydrogenase: LV780_06260.
* 3-Oxopropanoate <=> Acetyl-CoA. 3-Oxopropanoate + CoA + NADP+ <=> Acetyl-CoA + CO2 + NADPH + H+ (R00706, EC 1.2.1.18). Catalysed by malonate-semialdehyde dehydrogenase (acetylating) / methylmalonate-semialdehyde dehydrogenase: LV780_06260.
* D-Fructose 6-phosphate <=> D-Fructose 1,6-bisphosphate. ATP + D-Fructose 6-phosphate <=> ADP + D-Fructose 1,6-bisphosphate (R00756, EC 2.7.1.11). Catalysed by 6-phosphofructokinase 2: LV780_07215.

Name of this pathway: Microbial metabolism in diverse environments - Cereibacter azotoformans
KEGG pathway cazt01120
Class: Pathway map
